A KEGG organism pathway
Organism: Epilithonimonas vandammei (Prokaryotes > Bacteria > Bacteroidota > Epilithonimonas)
The steps and any description are KEGG's general ones. This genome's genes are matched to them by orthology.
Only part of this genome's gene assignments is listed here.

## Reaction sequence 1 (genes listed for only part of it)
1. Chorismate => Anthranilate. Chorismate + Ammonia <=> Anthranilate + Pyruvate + H2O (R00985, EC 4.1.3.27). Catalysed by anthranilate synthase component I: EIB75_09170; anthranilate synthase component II: EIB75_09175. Alternatively: Chorismate + L-Glutamine <=> Anthranilate + Pyruvate + L-Glutamate (R00986, EC 4.1.3.27). Catalysed by anthranilate synthase component I: EIB75_09170; anthranilate synthase component II: EIB75_09175.
2. Anthranilate => N-(5-Phospho-D-ribosyl)anthranilate. N-(5-Phospho-D-ribosyl)anthranilate + Diphosphate <=> Anthranilate + 5-Phospho-alpha-D-ribose 1-diphosphate (R01073, EC 2.4.2.18). Catalysed by anthranilate phosphoribosyltransferase: trpD (EIB75_09180).
3. N-(5-Phospho-D-ribosyl)anthranilate => 1-(2-Carboxyphenylamino)-1-deoxy-D-ribulose 5-phosphate. Reaction R03509.
4. 1-(2-Carboxyphenylamino)-1-deoxy-D-ribulose 5-phosphate => Indoleglycerol phosphate. 1-(2-Carboxyphenylamino)-1-deoxy-D-ribulose 5-phosphate <=> Indoleglycerol phosphate + CO2 + H2O (R03508, EC 4.1.1.48). Catalysed by indole-3-glycerol phosphate synthase: trpC (EIB75_09185).
5. Indoleglycerol phosphate => L-Tryptophan. L-Serine + Indoleglycerol phosphate <=> L-Tryptophan + D-Glyceraldehyde 3-phosphate + H2O (R02722, EC 4.2.1.20). Catalysed by tryptophan synthase beta chain: trpB (EIB75_09195).

## Reaction sequence 2 (genes listed for only part of it)
1. 5-Phospho-alpha-D-ribose 1-diphosphate => 1-(5-Phospho-D-ribosyl)-ATP. 1-(5-Phospho-D-ribosyl)-ATP + Diphosphate <=> ATP + 5-Phospho-alpha-D-ribose 1-diphosphate (R01071, EC 2.4.2.17). Catalysed by ATP phosphoribosyltransferase: EIB75_14190.
2. 1-(5-Phospho-D-ribosyl)-ATP => Phosphoribosyl-AMP. Reaction R04035.
3. Phosphoribosyl-AMP => 5-(5-Phospho-D-ribosylaminoformimino)-1-(5-phosphoribosyl)-imidazole-4-carboxamide. Reaction R04037.
4. 5-(5-Phospho-D-ribosylaminoformimino)-1-(5-phosphoribosyl)-imidazole-4-carboxamide <=> N-(5'-Phospho-D-1'-ribulosylformimino)-5-amino-1-(5''-phospho-D-ribosyl)-4-imidazolecarboxamide (R04640, EC 5.3.1.16). Catalysed by phosphoribosylformimino-5-aminoimidazole carboxamide ribotide isomerase: hisA (EIB75_14165).
5. N-(5'-Phospho-D-1'-ribulosylformimino)-5-amino-1-(5''-phospho-D-ribosyl)-4-imidazolecarboxamide => D-erythro-1-(Imidazol-4-yl)glycerol 3-phosphate. N-(5'-Phospho-D-1'-ribulosylformimino)-5-amino-1-(5''-phospho-D-ribosyl)-4-imidazolecarboxamide + L-Glutamine <=> D-erythro-1-(Imidazol-4-yl)glycerol 3-phosphate + 1-(5'-Phosphoribosyl)-5-amino-4-imidazolecarboxamide + L-Glutamate (R04558, EC 4.3.2.10). Catalysed by imidazole glycerol-phosphate synthase subunit HisF: hisF (EIB75_14160); imidazole glycerol-phosphate synthase subunit HisH: hisH (EIB75_14170).
6. D-erythro-1-(Imidazol-4-yl)glycerol 3-phosphate => 3-(Imidazol-4-yl)-2-oxopropyl phosphate. D-erythro-1-(Imidazol-4-yl)glycerol 3-phosphate <=> 3-(Imidazol-4-yl)-2-oxopropyl phosphate + H2O (R03457, EC 4.2.1.19). Catalysed by imidazoleglycerol-phosphate dehydratase / histidinol-phosphatase: hisB (EIB75_14175).
7. 3-(Imidazol-4-yl)-2-oxopropyl phosphate => L-Histidinol phosphate. Reaction R03243.
8. L-Histidinol phosphate => L-Histidinol. L-Histidinol phosphate + H2O <=> L-Histidinol + Orthophosphate (R03013, EC 3.1.3.15). Catalysed by imidazoleglycerol-phosphate dehydratase / histidinol-phosphatase: hisB.
9. L-Histidinol => L-Histidinal. L-Histidinol + NAD+ <=> L-Histidinal + NADH + H+ (R03012, EC 1.1.1.23). Catalysed by histidinol dehydrogenase: hisD (EIB75_14185).
10. L-Histidinal => L-Histidine. L-Histidinal + H2O + NAD+ <=> L-Histidine + NADH + H+ (R01163, EC 1.1.1.23). Catalysed by histidinol dehydrogenase: hisD.

## Reaction sequence 3 (genes listed for only part of it)
1. D-Fructose 6-phosphate + D-Glyceraldehyde 3-phosphate <=> D-Erythrose 4-phosphate + D-Xylulose 5-phosphate (R01067, EC 2.2.1.1). Catalysed by transketolase: EIB75_04625.
2. D-Erythrose 4-phosphate + D-Fructose 6-phosphate <=> Sedoheptulose 7-phosphate + D-Glyceraldehyde 3-phosphate. Sedoheptulose 7-phosphate + D-Glyceraldehyde 3-phosphate <=> D-Erythrose 4-phosphate + D-Fructose 6-phosphate (R08575, EC 2.2.1.2). Catalysed by transaldolase: fsa (EIB75_07130).
3. Sedoheptulose 7-phosphate + D-Glyceraldehyde 3-phosphate <=> D-Ribose 5-phosphate + D-Xylulose 5-phosphate (R01641, EC 2.2.1.1). Catalysed by transketolase: EIB75_04625.
4. D-Xylulose 5-phosphate <=> D-Ribulose 5-phosphate. Reaction R01529.
5. D-Ribulose 5-phosphate <=> D-Ribose 5-phosphate. D-Ribose 5-phosphate <=> D-Ribulose 5-phosphate (R01056, EC 5.3.1.6). Catalysed by ribose 5-phosphate isomerase B: rpiB (EIB75_10915).

## Reaction sequence 4 (genes listed for only part of it)
1. L-Threonine => 2-Oxobutanoate. L-Threonine <=> 2-Oxobutanoate + Ammonia (R00996, EC 4.3.1.19). Catalysed by threonine dehydratase: ilvA (EIB75_04190).
2. 2-Oxobutanoate => (S)-2-Aceto-2-hydroxybutanoate. Pyruvate + 2-Oxobutanoate <=> (S)-2-Aceto-2-hydroxybutanoate + CO2 (R08648, EC 2.2.1.6). Catalysed by acetolactate synthase I/II/III large subunit: ilvB (EIB75_04170); acetolactate synthase I/III small subunit: ilvN (EIB75_04175).
3. (S)-2-Aceto-2-hydroxybutanoate => (R)-3-Hydroxy-3-methyl-2-oxopentanoate. Reaction R05069.
4. (R)-3-Hydroxy-3-methyl-2-oxopentanoate => (R)-2,3-Dihydroxy-3-methylpentanoate. Reaction R05068.
5. (R)-2,3-Dihydroxy-3-methylpentanoate => (S)-3-Methyl-2-oxopentanoic acid. (R)-2,3-Dihydroxy-3-methylpentanoate <=> (S)-3-Methyl-2-oxopentanoic acid + H2O (R05070, EC 4.2.1.9). Catalysed by dihydroxy-acid dehydratase: ilvD (EIB75_04165).
6. (S)-3-Methyl-2-oxopentanoic acid <=> L-Isoleucine. Reaction R02199.

## Reaction sequence 5 (genes listed for only part of it)
1. L-Aspartate => 4-Phospho-L-aspartate. Reaction R00480.
2. 4-Phospho-L-aspartate => L-Aspartate 4-semialdehyde. Reaction R02291.
3. L-Aspartate 4-semialdehyde => (2S,4S)-4-Hydroxy-2,3,4,5-tetrahydrodipicolinate. L-Aspartate 4-semialdehyde + Pyruvate <=> (2S,4S)-4-Hydroxy-2,3,4,5-tetrahydrodipicolinate + H2O (R10147, EC 4.3.3.7). Catalysed by 4-hydroxy-tetrahydrodipicolinate synthase: EIB75_13565.
4. (2S,4S)-4-Hydroxy-2,3,4,5-tetrahydrodipicolinate => 2,3,4,5-Tetrahydrodipicolinate. 2,3,4,5-Tetrahydrodipicolinate + NAD+ + H2O <=> (2S,4S)-4-Hydroxy-2,3,4,5-tetrahydrodipicolinate + NADH + H+ (R04198, EC 1.17.1.8). Catalysed by 4-hydroxy-tetrahydrodipicolinate reductase: dapB (EIB75_03685), dapB (EIB75_12245). Alternatively: 2,3,4,5-Tetrahydrodipicolinate + NADP+ + H2O <=> (2S,4S)-4-Hydroxy-2,3,4,5-tetrahydrodipicolinate + NADPH + H+ (R04199, EC 1.17.1.8). Catalysed by 4-hydroxy-tetrahydrodipicolinate reductase: dapB.
5. 2,3,4,5-Tetrahydrodipicolinate => L-2-Amino-6-oxoheptanedioate. L-2-Amino-6-oxoheptanedioate <=> 2,3,4,5-Tetrahydrodipicolinate + H2O (R04336). Non-enzymatic.
6. L-2-Amino-6-oxoheptanedioate => meso-2,6-Diaminoheptanedioate. Reaction R02755.
7. meso-2,6-Diaminoheptanedioate => L-Lysine. meso-2,6-Diaminoheptanedioate <=> L-Lysine + CO2 (R00451, EC 4.1.1.20). Catalysed by diaminopimelate decarboxylase: lysA (EIB75_11185).

## Reaction sequence 6 (genes listed for only part of it)
1. Pyruvate => (R)-2-Methylmalate. Reaction R07399.
2. (R)-2-Methylmalate => 2-Methylmaleate. (R)-2-Methylmalate <=> 2-Methylmaleate + H2O (R03896, EC 4.2.1.35). Catalysed by 3-isopropylmalate/(R)-2-methylmalate dehydratase large subunit: leuC (EIB75_04510); 3-isopropylmalate/(R)-2-methylmalate dehydratase small subunit: leuD (EIB75_04515).
3. 2-Methylmaleate => D-erythro-3-Methylmalate. 2-Methylmaleate + H2O <=> D-erythro-3-Methylmalate (R03898, EC 4.2.1.35). Catalysed by 3-isopropylmalate/(R)-2-methylmalate dehydratase large subunit: leuC; 3-isopropylmalate/(R)-2-methylmalate dehydratase small subunit: leuD.
4. D-erythro-3-Methylmalate => 2-Oxobutanoate. 2-Oxobutanoate + CO2 + NADH + H+ <=> D-erythro-3-Methylmalate + NAD+ (R00994, EC 1.1.1.85). Catalysed by 3-isopropylmalate dehydrogenase: leuB (EIB75_04520).

## Further reactions
- Pyruvate => (S)-2-Acetolactate. (S)-2-Acetolactate + CO2 <=> 2 Pyruvate (R00226, EC 2.2.1.6). Catalysed by acetolactate synthase I/II/III large subunit: ilvB; acetolactate synthase I/III small subunit: ilvN.
- (R)-2,3-Dihydroxy-3-methylbutanoate => 3-Methyl-2-oxobutanoic acid. (R)-2,3-Dihydroxy-3-methylbutanoate <=> 3-Methyl-2-oxobutanoic acid + H2O (R04441, EC 4.2.1.9). Catalysed by dihydroxy-acid dehydratase: ilvD.
- N-Succinyl-2-L-amino-6-oxoheptanedioate => N-Succinyl-LL-2,6-diaminoheptanedioate. N-Succinyl-LL-2,6-diaminoheptanedioate + 2-Oxoglutarate <=> N-Succinyl-2-L-amino-6-oxoheptanedioate + L-Glutamate (R04475, EC 2.6.1.17). Catalysed by acetylornithine/N-succinyldiaminopimelate aminotransferase: EIB75_15765.
- L-Homoserine => O-Phospho-L-homoserine. ATP + L-Homoserine <=> ADP + O-Phospho-L-homoserine (R01771, EC 2.7.1.39). Catalysed by homoserine kinase: EIB75_00655.
- N-Acetyl-L-glutamate => N-Acetyl-L-glutamate 5-phosphate. ATP + N-Acetyl-L-glutamate <=> ADP + N-Acetyl-L-glutamate 5-phosphate (R02649, EC 2.7.2.8). Catalysed by acetylglutamate kinase: argB (EIB75_15775).
- N-Acetyl-L-glutamate 5-semialdehyde => N-Acetylornithine. N-Acetylornithine + 2-Oxoglutarate <=> N-Acetyl-L-glutamate 5-semialdehyde + L-Glutamate (R02283, EC 2.6.1.11). Catalysed by acetylornithine/N-succinyldiaminopimelate aminotransferase: EIB75_15765.
- N-(L-Arginino)succinate => L-Arginine + Fumarate. N-(L-Arginino)succinate <=> Fumarate + L-Arginine (R01086, EC 4.3.2.1). Catalysed by argininosuccinate lyase: argH (EIB75_15790).
- 2-Dehydro-3-deoxy-D-arabino-heptonate 7-phosphate => 3-Dehydroquinate. 2-Dehydro-3-deoxy-D-arabino-heptonate 7-phosphate <=> 3-Dehydroquinate + Orthophosphate (R03083, EC 4.2.3.4). Catalysed by 3-dehydroquinate synthase: aroB (EIB75_05390).
- 3-Dehydroquinate => 3-Dehydroshikimate. 3-Dehydroquinate <=> 3-Dehydroshikimate + H2O (R03084, EC 4.2.1.10). Catalysed by 3-dehydroquinate dehydratase II: aroQ (EIB75_03475).
- D-Glyceraldehyde 3-phosphate <=> 3-Phospho-D-glyceroyl phosphate. D-Glyceraldehyde 3-phosphate + Orthophosphate + NAD+ <=> 3-Phospho-D-glyceroyl phosphate + NADH + H+ (R01061, EC 1.2.1.12). Catalysed by glyceraldehyde 3-phosphate dehydrogenase (phosphorylating): gap (EIB75_05610).
- 3-Phospho-D-glycerate <=> 2-Phospho-D-glycerate. 2-Phospho-D-glycerate <=> 3-Phospho-D-glycerate (R01518, EC 5.4.2.12). Catalysed by 2,3-bisphosphoglycerate-independent phosphoglycerate mutase: EIB75_04035.
- Phosphoenolpyruvate => Pyruvate. ATP + Pyruvate <=> ADP + Phosphoenolpyruvate (R00200, EC 2.7.1.40). Catalysed by pyruvate kinase: pyk (EIB75_04315).
- S-Adenosyl-L-homocysteine => S-Ribosyl-L-homocysteine. S-Adenosyl-L-homocysteine + H2O <=> S-Ribosyl-L-homocysteine + Adenine (R00194, EC 3.2.2.9). Catalysed by adenosylhomocysteine nucleosidase: EIB75_11010.
- O-Phospho-L-homoserine => L-Threonine. O-Phospho-L-homoserine + H2O <=> L-Threonine + Orthophosphate (R01466, EC 4.2.3.1). Catalysed by threonine synthase: EIB75_00660.
- D-Fructose 6-phosphate <=> D-Fructose 1,6-bisphosphate. ATP + D-Fructose 6-phosphate <=> ADP + D-Fructose 1,6-bisphosphate (R00756, EC 2.7.1.11). Catalysed by 6-phosphofructokinase 1: pfkA (EIB75_05615).
- (S)-1-Pyrroline-5-carboxylate => L-Proline. L-Proline + NADP+ <=> (S)-1-Pyrroline-5-carboxylate + NADPH + H+ (R01251, EC 1.5.1.2). Catalysed by pyrroline-5-carboxylate reductase: proC (EIB75_15235).
- 3-Phosphonooxypyruvate <=> O-Phospho-L-serine. O-Phospho-L-serine + 2-Oxoglutarate <=> 3-Phosphonooxypyruvate + L-Glutamate (R04173, EC 2.6.1.52). Catalysed by phosphoserine aminotransferase: serC (EIB75_08960).
- Prephenate => Phenylpyruvate. Prephenate <=> Phenylpyruvate + H2O + CO2 (R01373, EC 4.2.1.51). Catalysed by prephenate dehydratase: pheA (EIB75_10350).
- Oxaloacetate + Acetyl-CoA => Citrate. Citrate + CoA <=> Acetyl-CoA + H2O + Oxaloacetate (R00351, EC 2.3.3.1). Catalysed by citrate synthase: EIB75_12005.
- L-Arogenate => L-Phenylalanine. L-Arogenate <=> L-Phenylalanine + H2O + CO2 (R00691, EC 4.2.1.51). Catalysed by prephenate dehydratase: pheA.
- alpha-Isopropylmalate => (2R,3S)-3-Isopropylmalate. (2R,3S)-3-Isopropylmalate <=> alpha-Isopropylmalate (R10170, EC 4.2.1.33). Catalysed by 3-isopropylmalate/(R)-2-methylmalate dehydratase large subunit: leuC; 3-isopropylmalate/(R)-2-methylmalate dehydratase small subunit: leuD.
- (2R,3S)-3-Isopropylmalate => 4-Methyl-2-oxopentanoate. (2R,3S)-3-Isopropylmalate + NAD+ <=> 4-Methyl-2-oxopentanoate + CO2 + NADH + H+ (R10052, EC 1.1.1.85). Catalysed by 3-isopropylmalate dehydrogenase: leuB.
- L-Aspartate => L-Asparagine. ATP + L-Aspartate + L-Glutamine + H2O <=> AMP + Diphosphate + L-Asparagine + L-Glutamate (R00578, EC 6.3.5.4). Catalysed by asparagine synthase (glutamine-hydrolysing): EIB75_03515.
- L-Serine => Pyruvate. L-Serine <=> Pyruvate + Ammonia (R00220, EC 4.3.1.19). Catalysed by threonine dehydratase: ilvA.
- (S)-1-Pyrroline-5-carboxylate => L-Proline. L-Proline + NAD+ <=> (S)-1-Pyrroline-5-carboxylate + NADH + H+ (R01248, EC 1.5.1.2). Catalysed by pyrroline-5-carboxylate reductase: proC.
- L-Histidinol => L-Histidine. L-Histidinol + 2 NAD+ + H2O <=> L-Histidine + 2 NADH + 2 H+ (R01158, EC 1.1.1.23). Catalysed by histidinol dehydrogenase: hisD.

The pathway described above: Biosynthesis of amino acids - Epilithonimonas vandammei
KEGG pathway eva01230
Class: Pathway map

This map presents a modular architecture of the biosynthesis pathways of twenty amino acids, which may be viewed as consisting of the core part and its extensions. The core part is the KEGG module for conversion of three-carbon compounds from glyceraldehyde-3P to pyruvate, together with the pathways around serine and glycine. This KEGG module is the most conserved one in the KEGG MODULE database and is found in almost all the completely sequenced genomes. The extensions are the pathways containing the reaction modules RM001, RM033, RM032, and RM002 for biosynthesis of branched-chain amino acids (left) and basic amino acids (bottom), and the pathways for biosynthesis of histidine and aromatic amino acids (top right). It is interesting to note that the so-called essential amino acids that cannot be synthesized in human and other organisms generally appear in these extensions. Furthermore, the bottom extension of basic amino acids appears to be most divergent containing multiple pathways for lysine biosynthesis and multiple gene sets for arginine biosynthesis.

## Modules complete in this genome
- Valine/isoleucine biosynthesis, pyruvate => valine / 2-oxobutanoate => isoleucine (M00019)
- Tryptophan biosynthesis, chorismate => tryptophan (M00023)
- Histidine biosynthesis, PRPP => histidine (M00026)
- Citrate cycle, first carbon oxidation, oxaloacetate => 2-oxoglutarate (M00010)
- Glycolysis, core module involving three-carbon compounds (M00002)
- Pentose phosphate pathway, non-oxidative phase, fructose-6P => ribose-5P (M00007)
- Isoleucine biosynthesis, threonine => 2-oxobutanoate => isoleucine (M00570)
- Leucine biosynthesis, 2-oxoisovalerate => 2-oxoisocaproate (M00432)
